180_genome (pavan-kumar-s/community_modelling): fatty acid elongation -- saturated
Organism: an organism or community that the file does not name
48 reactions and 5 genes.

- H+ + NADH + (2E)-Dodecenoyl-[acp] → NAD + Dodecanoyl-ACP in the cytosol. Dodecanoyl-[acyl-carrier protein]:malonyl-CoA C-acyltransferase(decarboxylating, oxoacyl- and enoyl-reducing) (EC 1.3.1.9), encoded by NODE_1_1959198_1960124 or NODE_1_787813_786908.
- H+ + Dodecanoyl-ACP + Malonyl-acyl-carrierprotein- → CO2 + 3-oxotetradecanoyl-acp + ACP in the cytosol. dodecanoyl-[acyl-carrier-protein]:malonyl-[acyl-carrier-protein] C-acyltransferase (decarboxylating) (EC 2.3.1.179, 2.3.1.41), encoded by NODE_1_1959198_1960124 or NODE_1_787813_786908 or NODE_1_789092_788139.
- (R)-3-Hydroxybutanoyl-[acyl-carrier protein] → H2O + But-2-enoyl-[acyl-carrier protein] in the cytosol. (3R)-3-Hydroxybutanoyl-[acyl-carrier-protein] hydro-lyase (EC 4.2.1.59, 4.2.1.58, 4.2.1.60, 4.2.1.61), no gene assigned.
- H+ + NADH + But-2-enoyl-[acyl-carrier protein] → NAD + Butyryl-ACP in the cytosol. Butyryl-[acyl-carrier protein]:malonyl-CoA C-acyltransferase(decarboxylating, oxoacyl- and enoyl-reducing) (EC 1.3.1.9), encoded by NODE_1_1959198_1960124 or NODE_1_787813_786908.
- H+ + Butyryl-ACP + Malonyl-acyl-carrierprotein- → CO2 + 3-Oxohexanoyl-[acp] + ACP in the cytosol. butyryl-[acyl-carrier protein]:malonyl-[acyl-carrier-protein] C-acyltransferase (decarboxylating) (EC 2.3.1.179, 2.3.1.41), encoded by NODE_1_1959198_1960124 or NODE_1_787813_786908 or NODE_1_789092_788139.
- (R)-3-Hydroxyacyl-[acyl-carrier protein] ⇌ H2O + But-2-enoyl-[acyl-carrier protein] in the cytosol. 3-hydroxyacyl-[acyl-carrier-protein] dehydratase (n-C4:0) (EC 4.2.1.59, 4.2.1.58, 4.2.1.60, 4.2.1.61), no gene assigned.
- D-3-Hydroxyhexanoyl-[acp] ⇌ H2O + (2E)-Hexenoyl-[acp] in the cytosol. (3R)-3-Hydroxybutanoyl-[acyl-carrier-protein] hydro-lyase (EC 2.3.1.85, 2.3.1.86), encoded by NODE_1_1959198_1960124 or NODE_1_787813_786908.
- H+ + NADH + (2E)-Hexenoyl-[acp] → NAD + Hexanoyl-ACP in the cytosol. Hexanoyl-[acyl-carrier protein]:malonyl-CoA C-acyltransferase(decarboxylating, oxoacyl- and enoyl-reducing) (EC 1.3.1.9), encoded by NODE_1_1959198_1960124 or NODE_1_787813_786908.
- H+ + Hexanoyl-ACP + Malonyl-acyl-carrierprotein- → CO2 + 3-oxooctanoyl-acp + ACP in the cytosol. hexanoyl-[acyl-carrier protein]:malonyl-[acyl-carrier-protein] C-acyltransferase (decarboxylating) (EC 2.3.1.179, 2.3.1.41), encoded by NODE_1_1959198_1960124 or NODE_1_787813_786908 or NODE_1_789092_788139.
- H+ + NADPH + (2E)-Hexenoyl-[acp] → NADP + Hexanoyl-ACP in the cytosol. Hexanoyl-[acyl-carrier protein]:oxoacyl- and enoyl-reducing and thioester-hydrolysing) (EC 2.3.1.86, 2.3.1.85), encoded by NODE_1_1959198_1960124 or NODE_1_787813_786908.
- R-3-hydroxypalmitoyl-acyl-carrierprotein- ⇌ H2O + (2E)-Hexadecenoyl-[acp] in the cytosol. (3R)-3-Hydroxypalmitoyl-[acyl-carrier-protein] hydro-lyase (EC 2.3.1.85, 2.3.1.86), encoded by NODE_1_1959198_1960124 or NODE_1_787813_786908.
- H+ + NADH + (2E)-Hexadecenoyl-[acp] → NAD + hexadecanoyl-acp in the cytosol. Hexadecanoyl-[acyl-carrier protein]:malonyl-CoA C-acyltransferase(decarboxylating, oxoacyl- and enoyl-reducing) (EC 1.3.1.9), encoded by NODE_1_1959198_1960124 or NODE_1_787813_786908.
- H+ + NADH + (2E)-Hexadecenoyl-[acp] → NAD + Palmitoyl-ACP in the cytosol. trans hexadecenoyl-[acp] reductase (EC 1.3.1.9), encoded by NODE_1_787825_786896.
- H+ + Malonyl-acyl-carrierprotein- + Palmitoyl-ACP → CO2 + ACP + 3-Oxooctadecanoyl-[acyl-carrier protein] in the cytosol. 3-oxoacyl-[acyl-carrier-protein] synthase (n-C18:0) (EC 2.3.1.179, 2.3.1.41), encoded by NODE_1_785090_783858.
- (R)-3-Hydroxydecanoyl-[acyl-carrier protein] ⇌ H2O + (2E)-Decenoyl-[acp] in the cytosol. (3R)-3-Hydroxybutanoyl-[acyl-carrier-protein] hydro-lyase (EC 2.3.1.85, 2.3.1.86), encoded by NODE_1_1959198_1960124 or NODE_1_787813_786908.
- H+ + NADH + (2E)-Decenoyl-[acp] → NAD + Decanoyl-ACP in the cytosol. Decanoyl-[acyl-carrier protein]:malonyl-CoA C-acyltransferase(decarboxylating, oxoacyl- and enoyl-reducing) (EC 1.3.1.9), encoded by NODE_1_1959198_1960124 or NODE_1_787813_786908.
- H+ + Decanoyl-ACP + Malonyl-acyl-carrierprotein- → CO2 + 3-oxododecanoyl-acp + ACP in the cytosol. Decanoyl-[acyl-carrier protein]:malonyl-[acyl-carrier-protein] C-acyltransferase (decarboxylating) (EC 2.3.1.179, 2.3.1.41), encoded by NODE_1_1959198_1960124 or NODE_1_787813_786908 or NODE_1_789092_788139.
- (R)-3-Hydroxyoctanoyl-[acyl-carrier protein] → H2O + (2E)-Octenoyl-[acp] in the cytosol. (3R)-3-Hydroxybutanoyl-[acyl-carrier-protein] hydro-lyase (EC 2.3.1.85, 2.3.1.86), encoded by NODE_1_1959198_1960124 or NODE_1_787813_786908.
- H+ + NADH + (2E)-Octenoyl-[acp] → NAD + Octanoyl-ACP in the cytosol. Octanoyl-[acyl-carrier protein]:malonyl-CoA C-acyltransferase(decarboxylating, oxoacyl- and enoyl-reducing) (EC 1.3.1.9), encoded by NODE_1_1959198_1960124 or NODE_1_787813_786908.
- H+ + Octanoyl-ACP + Malonyl-acyl-carrierprotein- → CO2 + 3-oxodecanoyl-acp + ACP in the cytosol. Octanoyl-[acyl-carrier protein]:malonyl-[acyl-carrier-protein] C-acyltransferase (decarboxylating) (EC 2.3.1.179, 2.3.1.41), encoded by NODE_1_1959198_1960124 or NODE_1_787813_786908 or NODE_1_789092_788139.
- H+ + NADPH + (2E)-Octenoyl-[acp] → NADP + Octanoyl-ACP in the cytosol. Octanoyl-[acyl-carrier protein]:malonyl-CoA C-acyltransferase(decarboxylating, oxoacyl- and enoyl-reducing and thioester-hydrolysing) (EC 2.3.1.86, 2.3.1.85), encoded by NODE_1_1959198_1960124 or NODE_1_787813_786908.
- HMA ⇌ H2O + (2E)-Tetradecenoyl-[acp] in the cytosol. (3R)-3-Hydroxypalmitoyl-[acyl-carrier-protein] hydro-lyase (EC 2.3.1.85, 2.3.1.86), encoded by NODE_1_1959198_1960124 or NODE_1_787813_786908.
- H+ + NADH + (2E)-Tetradecenoyl-[acp] → NAD + Myristoyl-ACP in the cytosol. Tetradecanoyl-[acyl-carrier protein]:malonyl-CoA C-acyltransferase(decarboxylating, oxoacyl- and enoyl-reducing) (EC 1.3.1.9), encoded by NODE_1_1959198_1960124 or NODE_1_787813_786908.
- H+ + Myristoyl-ACP + Malonyl-acyl-carrierprotein- → CO2 + 3-oxohexadecanoyl-acp + ACP in the cytosol. Tetradecanoyl-[acyl-carrier protein]:malonyl-[acyl-carrier-protein] C-acyltransferase (decarboxylating) (EC 2.3.1.179, 2.3.1.41), encoded by NODE_1_1959198_1960124 or NODE_1_787813_786908 or NODE_1_789092_788139.
- H+ + NADPH + (2E)-Dodecenoyl-[acp] → NADP + Dodecanoyl-ACP in the cytosol. Dodecanoyl-[acyl-carrier protein]: malonyl-CoA C-acyltransferase(decarboxylating, oxoacyl- and enoyl-reducing and thioester-hydrolysing) (EC 2.3.1.86, 2.3.1.85), encoded by NODE_1_1959198_1960124 or NODE_1_787813_786908.
- H+ + NADH + trans-2,3-Dehydroacyl-[acyl-carrier protein] → NAD + Acyl-[acyl-carrier protein] in the cytosol. acyl-[acyl-carrier-protein]:NAD+ oxidoreductase (EC 1.3.1.9), encoded by NODE_1_787825_786896.
- R-3-hydroxypalmitoyl-acyl-carrierprotein- ⇌ H2O + 2-Hexadecenoyl-[acyl-carrier protein] in the cytosol. (3R)-3-Hydroxypalmitoyl-[acyl-carrier protein] hydro-lyase (EC 4.2.1.59, 4.2.1.58, 4.2.1.60, 4.2.1.61), no gene assigned.
- H+ + NADH + (2E)-Octadecenoyl-[acp] → NAD + Stearoyl-[acyl-carrier protein] in the cytosol. rxn07579 (EC 1.3.1.9), encoded by NODE_1_787825_786896.
- (R)-3-hydroxy-cis-dodec-5-enoyl-[acyl-carrier protein] → H2O + trans-3-cis-5-dodecenoyl-[acyl-carrier protein] in the cytosol. 3-hydroxyacyl-[acyl-carrier-protein] dehydratase (n-C12:1) (EC 4.2.1.59, 4.2.1.58, 4.2.1.60, 4.2.1.61), no gene assigned.
- H+ + NADH + trans-3-cis-5-dodecenoyl-[acyl-carrier protein] ⇌ NAD + cis-dodec-5-enoyl-[acyl-carrier protein] in the cytosol. enoyl-[acyl-carrier-protein] reductase (NADH) (n-C12:1) (EC 1.3.1.9), encoded by NODE_1_787825_786896.
- H+ + Malonyl-acyl-carrierprotein- + cis-dodec-5-enoyl-[acyl-carrier protein] → CO2 + ACP + 3-oxo-cis-myristol-7-eoyl-[acyl-carrier protein] in the cytosol. 3-oxoacyl-[acyl-carrier-protein] synthase (n-C14:1) (EC 2.3.1.179, 2.3.1.41), encoded by NODE_1_785090_783858.
- (R)-3-hydroxy-cis-myristol-7-eoyl-[acyl-carrier protein] → H2O + trans-3-cis-7-myristoleoyl-[acyl-carrier protein] in the cytosol. 3-hydroxyacyl-[acyl-carrier-protein] dehydratase (n-C14:1) (EC 4.2.1.59, 4.2.1.58, 4.2.1.60, 4.2.1.61), no gene assigned.
- H+ + NADH + trans-3-cis-7-myristoleoyl-[acyl-carrier protein] ⇌ NAD + Tetradecenoyl-ACP in the cytosol. enoyl-[acyl-carrier-protein] reductase (NADH) (n-C14:1) (EC 1.3.1.9), encoded by NODE_1_787825_786896.
- H+ + Malonyl-acyl-carrierprotein- + Tetradecenoyl-ACP → CO2 + ACP + 3-oxo-cis-palm-9-eoyl-[acyl-carrier protein] in the cytosol. 3-oxoacyl-[acyl-carrier-protein] synthase (n-C16:1) (EC 2.3.1.179, 2.3.1.41), encoded by NODE_1_785090_783858.
- (R)-3-hydroxy-cis-palm-9-eoyl-[acyl-carrier protein] → H2O + trans-3-cis-9-palmitoleoyl-[acyl-carrier protein] in the cytosol. 3-hydroxyacyl-[acyl-carrier-protein] dehydratase (n-C16:1) (EC 4.2.1.59, 4.2.1.58, 4.2.1.60, 4.2.1.61), no gene assigned.
- H+ + NADH + trans-3-cis-9-palmitoleoyl-[acyl-carrier protein] ⇌ NAD + Hexadecenoyl-ACP in the cytosol. enoyl-[acyl-carrier-protein] reductase (NADH) (n-C16:1) (EC 1.3.1.9), encoded by NODE_1_787825_786896.
- H+ + Malonyl-acyl-carrierprotein- + Hexadecenoyl-ACP → CO2 + ACP + 3-oxo-cis-vacc-11-enoyl-[acyl-carrier protein] in the cytosol. 3-oxoacyl-[acyl-carrier-protein] synthase (n-C18:1) (EC 2.3.1.179, 2.3.1.41), encoded by NODE_1_785090_783858.
- R-3-Hydroxyoctadecanoyl-acyl-carrierprotein- → H2O + trans-octadec-2-enoyl-[acyl-carrier protein] in the cytosol. 3-hydroxyacyl-[acyl-carrier-protein] dehydratase (n-C18:0) (EC 4.2.1.59, 4.2.1.58, 4.2.1.60, 4.2.1.61), no gene assigned.
- (R)-3-hydroxy-cis-vacc-11-enoyl-[acyl-carrier protein] → H2O + trans-3-cis-11-vacceoyl-[acyl-carrier protein] in the cytosol. 3-hydroxyacyl-[acyl-carrier-protein] dehydratase (n-C18:1) (EC 4.2.1.59, 4.2.1.58, 4.2.1.60, 4.2.1.61), no gene assigned.
- H+ + NADH + trans-3-cis-11-vacceoyl-[acyl-carrier protein] ⇌ NAD + Octadecenoyl-ACP in the cytosol. enoyl-[acyl-carrier-protein] reductase (NADH) (n-C18:1) (EC 1.3.1.9), encoded by NODE_1_787825_786896.
- H+ + Malonyl-acyl-carrierprotein- + cis-dec-3-enoyl-[acyl-carrier protein] → CO2 + ACP + 3-oxo-cis-dodec-5-enoyl-[acyl-carrier protein] in the cytosol. 3-oxoacyl-[acyl-carrier-protein] synthase (n-C12:1) (EC 2.3.1.179, 2.3.1.41), encoded by NODE_1_785090_783858.
- 12 H+ + 8 NADPH + 4 Malonyl-acyl-carrierprotein- + Iso-C6:0 ACP → 4 H2O + 4 CO2 + 8 NADP + 4 ACP + Iso-C14:0 ACP in the cytosol. b-ketoacyl synthetase (Iso-C14:0) (EC 2.3.1.179, 2.3.1.41), encoded by NODE_1_785090_783858.
- 12 H+ + 8 NADPH + 4 Malonyl-acyl-carrierprotein- + Iso-C7:0 ACP → 4 H2O + 4 CO2 + 8 NADP + 4 ACP + iso-C15:0 ACP in the cytosol. b-ketoacyl synthetase (Iso-C15:0) (EC 2.3.1.179, 2.3.1.41), encoded by NODE_1_785090_783858.
- 15 H+ + 10 NADPH + 5 Malonyl-acyl-carrierprotein- + Fatty Acid (n-C5:0 ACP) → 5 H2O + 5 CO2 + 10 NADP + 5 ACP + pentadecanoyl-ACP (n-C15:0ACP) in the cytosol. b-ketoacyl synthetase (C15:0) (EC 2.3.1.179, 2.3.1.41), encoded by NODE_1_785090_783858.
- 15 H+ + 10 NADPH + 5 Malonyl-acyl-carrierprotein- + Iso-C6:0 ACP → 5 H2O + 5 CO2 + 10 NADP + 5 ACP + Iso-C16:0 ACP in the cytosol. b-ketoacyl synthetase (Iso-C16:0) (EC 2.3.1.179, 2.3.1.41), encoded by NODE_1_785090_783858.
- 18 H+ + 12 NADPH + 6 Malonyl-acyl-carrierprotein- + Fatty Acid (n-C5:0 ACP) → 6 H2O + 6 CO2 + 12 NADP + 6 ACP + heptadecanoyl-ACP (n-C17:0ACP) in the cytosol. b-ketoacyl synthetase (C17:0) (EC 2.3.1.179, 2.3.1.41), encoded by NODE_1_785090_783858.
- H+ + Malonyl-acyl-carrierprotein- → CO2 + Acetyl-ACP in the cytosol. MALONYL-ACPDECARBOX-RXN (EC 2.3.1.179, 2.3.1.41), encoded by NODE_1_785090_783858.
- H+ + Malonyl-acyl-carrierprotein- + Acetyl-ACP → CO2 + Acetoacetyl-ACP + ACP in the cytosol. Acyl-[acyl-carrier-protein]:malonyl-[acyl-carrier-protein] C-acyltransferase (decarboxylating) (EC 2.3.1.179, 2.3.1.41), encoded by NODE_1_1959198_1960124 or NODE_1_787813_786908 or NODE_1_789092_788139.